AGORA 1.03 Gemella haemolysans ATCC 10379: CoA synthesis
Organism: Gemella haemolysans ATCC 10379
10 reactions and 9 genes.

1. acyl-carrier protein synthase (ACPS1), EC 2.7.8.7
   apoprotein + CoA -> acyl carrier protein + H+ + adenosine 3,5-bismonophosphate(4-)  (cytosol)
   Genes: g.2189.peg.405 or g.2189.peg.612

2. Pantothenate Kinase (PNTK), EC 2.7.1.33
   ATP + (R)-Pantothenate -> D-4-Phosphopantothenate + ADP + H+  (cytosol)
   Genes: 546270.5.peg.47

3. Phosphopantothenate-Cysteine Ligase (PPNCL3), EC 6.3.2, 6.3.2.5
   D-4-Phosphopantothenate + ATP + L-cysteine -> N-((R)-4-Phosphopantothenoyl)-L-cysteine + AMP + H+ + Diphosphate  (cytosol)
   Genes: 546270.5.peg.1579

4. Phosphopantothenoylcysteine Decarboxylase (PPCDC), EC 4.1.1.36
   N-((R)-4-Phosphopantothenoyl)-L-cysteine + H+ -> CO2 + Pantetheine 4-phosphate  (cytosol)
   Genes: 546270.5.peg.1579

5. Phosphopantetheine Adenylyltransferase (Ec 2.7.7.3) (PTPAT)
   ATP + H+ + Pantetheine 4-phosphate -> Dephospho-CoA + Diphosphate  (cytosol)
   Genes: 546270.5.peg.1235

6. Dephospho Coenzyme A Kinase (DPCOAK), EC 2.7.1.24
   ATP + Dephospho-CoA -> ADP + CoA + H+  (cytosol)
   Genes: 546270.5.peg.1073

7. (R)-4-Phosphopantothenate:L-Cysteine Ligase Ec:6.3.2.5 (r0671)
   D-4-Phosphopantothenate + CTP + L-cysteine -> N-((R)-4-Phosphopantothenoyl)-L-cysteine + CMP + H+ + Diphosphate  (cytosol)
   Genes: g.2189.peg.373

8. 2 dehydropantoate formaldehyde lyase 3 methyl 2 oxobutanoate forming (2DHPL)
   2-Dehydropantoate <-> 3-methyl-2-oxobutanoate + formaldehyde  (cytosol)
   Genes: g.2189.peg.4

9. 3-methyl-2-oxobutanoate hydroxymethyltransferase (MOHMT), EC 2.1.2.11
   3-methyl-2-oxobutanoate + H2O + 5,10-Methylenetetrahydrofolate -> 2-Dehydropantoate + 5,6,7,8-Tetrahydrofolate  (cytosol)
   Genes: g.2189.peg.4

10. 2 dehydropantoate 2 reductase (DPRr)
   2-Dehydropantoate + H+ + NADPH <-> NADP+ + (R)-Pantoate  (cytosol)
   Genes: 546270.5.peg.990